AGORA2 Staphylococcus aureus subsp aureus 21272: Tryptophan metabolism
Organism: Staphylococcus aureus subsp aureus 21272
9 reactions and 14 genes.

1. Acetyl Coenzyme A C-Acetyltransferase (ACACT1r), EC 2.3.1.9
   2 Acetyl-CoA <-> Acetoacetyl-CoA + CoA  (cytosol)
   Genes: (SA21272_RS04505 or SA21272_RS08410 or SA21272_RS09020) or (SA21272_RS04505 or SA21272_RS09020)

2. anthranilate synthase (ANS), EC 4.1.3.27
   chorismate + L-glutamine -> anthranilate + L-glutamate + H+ + Pyruvate  (cytosol)
   Genes: 904750.3.1728_1.peg or 904750.3.1729_2.peg

3. anthranilate phosphoribosyltransferase (ANPRT), EC 2.4.2.18
   anthranilate + 5-Phospho-alpha-D-ribose 1-diphosphate -> Diphosphate + N-(5-Phospho-D-ribosyl)anthranilate  (cytosol)
   Genes: 904750.3.1730_5.peg

4. phosphoribosylanthranilate isomerase (PRAI), EC 5.3.1.24
   N-(5-Phospho-D-ribosyl)anthranilate <-> 1-(2-Carboxyphenylamino)-1-deoxy-D-ribulose 5-phosphate  (cytosol)
   Genes: 904750.3.1732_6.peg

5. indole-3-glycerol-phosphate synthase (IGPS), EC 4.1.1.48
   1-(2-Carboxyphenylamino)-1-deoxy-D-ribulose 5-phosphate + H+ -> C-(3-Indolyl)-glycerol 3-phosphate + CO2 + H2O  (cytosol)
   Genes: 904750.3.1731_9.peg

6. tryptophan synthase (indoleglycerol phosphate) (TRPS1), EC 4.2.1.20
   C-(3-Indolyl)-glycerol 3-phosphate + L-serine -> Glyceraldehyde 3-phosphate + H2O + L-tryptophan  (cytosol)
   Genes: 904750.3.1733_11.peg or 904750.3.1734_10.peg

7. (1S,2R)-1-C-(indol-3-yl)glycerol 3-phosphate (TRPS3r), EC 4.2.1.20
   C-(3-Indolyl)-glycerol 3-phosphate <-> Glyceraldehyde 3-phosphate + Indole  (cytosol)
   Genes: SA21272_RS12745 and SA21272_RS12750

8. tryptophan synthase (indole) (TRPS2), EC 4.2.1.122, 4.2.1.20
   Indole + L-serine -> H2O + L-tryptophan  (cytosol)
   Genes: SA21272_RS12750 and SA21272_RS12745

9. anthranilate synthase 2 (ANS2), EC 4.1.3.27
   chorismate + Ammonium -> anthranilate + H2O + H+ + Pyruvate  (cytosol)
   Genes: SA21272_RS12720 and SA21272_RS12725

Genes: SA21272_RS04505, SA21272_RS08410, SA21272_RS09020, 904750.3.1730_5.peg, 904750.3.1728_1.peg, 904750.3.1729_2.peg, SA21272_RS12720, SA21272_RS12725, 904750.3.1731_9.peg, 904750.3.1732_6.peg, 904750.3.1733_11.peg, 904750.3.1734_10.peg, SA21272_RS12750, SA21272_RS12745